Pentose and glucuronate interconversions in Escherichia coli 2534 86
Subsystem of AGORA2 Escherichia coli 2534 86, a genome-scale metabolic model of Escherichia coli 2534 86, version 2.01. It holds 32 reactions and 52 genes.

1. 2-dehydro-3-deoxy-D-pentonate aldolase (2DDPENGAL)
   2-Dehydro-3-deoxy-L-pentonate ⇌ glycolaldehyde + Pyruvate  (cytosol)
   Genes: WP_001198699.1

2. 2-Dehydro-3-deoxy-D-fuconate glycolaldehyde (DHDOFGA)
   2-Dehydro-3-deoxy-D-fuconate ⇌ (R)-lactaldehyde + Pyruvate  (cytosol)
   Genes: WP_001198699.1

3. lacaldehyde reductase (R-propane-1,2-diol forming) (LCARR), EC 1.1.1.77
   H+ + (R)-lactaldehyde + NADH ⇌ (R)-propane-1,2-diol + NAD+  (cytosol)
   Genes: WP_000009268.1 or WP_000013588.1 or EC253486_RS07470

4. Lacaldehyde reductase (R-propane-1,2-diol forming), NADPH (LCARRy), EC 1.1.1.21
   H+ + (R)-lactaldehyde + NADPH ⇌ (R)-propane-1,2-diol + NADP+  (cytosol)
   Genes: WP_001058807.1

5. arabinose-5-phosphate isomerase (A5PISO), EC 5.3.1.13
   D-ribulose 5-phosphate(2-) ⇌ D-Arabinose 5-phosphate  (cytosol)
   Genes: (EC253486_RS0126990 or EC253486_RS05355) or EC253486_RS07235

6. ATP:D-arabinose 5-phosphotransferase (ARABDPT)
   D-Arabinose + ATP ⇌ ADP + D-Arabinose 5-phosphate + H+  (cytosol)
   Genes: EC253486_RS02940

7. L-Arabitol:NAD+ 1-oxidoreductase (ABTLOR)
   L-arabinitol + NAD+ ⇌ L-arabinose + H+ + NADH  (cytosol)
   Genes: WP_001058807.1

8. L-arabinitol:NADP oxidoreductase (ABTOXy), EC 1.1.1.21
   L-arabinitol + NADP+ ⇌ L-arabinose + H+ + NADPH  (cytosol)
   Genes: WP_001058807.1

9. L-arabinose isomerase (ARAI), EC 5.3.1.4
   L-arabinose ⇌ L-Ribulose  (cytosol)
   Genes: (WP_000151740.1 or EC253486_RS22385) or (EC253486_RS13795 or WP_001170683.1 or EC253486_RS11150)

10. altronate hydrolase (ALTRH), EC 4.2.1.7
   D-Altronate → 2-Dehydro-3-deoxy-D-gluconate + H2O  (cytosol)
   Genes: WP_001199376.1 or EC253486_RS05905

11. 2-dehydro-3-deoxygluconokinase (DDGLK), EC 2.7.1.178, 2.7.1.45
   2-Dehydro-3-deoxy-D-gluconate + ATP → 2-Dehydro-3-deoxy-D-gluconate 6-phosphate + ADP + H+  (cytosol)
   Genes: EC253486_RS03885

12. 2-deoxy-D-gluconate 3-dehydrogenase (DGC3D2)
   2-Dehydro-3-deoxy-D-gluconate + NAD+ ⇌ 2,5-Diketo-3-deoxy-D-gluconate + H+ + NADH  (cytosol)
   Genes: EC253486_RS07240 or WP_000603508.1

13. 2-deoxy-D-gluconate 3-dehydrogenase (DOGDH)
   2-Deoxy-D-gluconate + NAD+ ⇌ 3-Dehydro-2-deoxy-D-gluconate + H+ + NADH  (cytosol)
   Genes: EC253486_RS07240 or WP_000603508.1

14. D ribose aldose ketose isomerase (DRIBI)
   D-ribose ⇌ D-ribulose  (cytosol)
   Genes: EC253486_RS15575

15. L-Galactono-1,4-lactone:oxygen 3-oxidoreductase (GLACOR)
   L-Galactono-1,4-lactone + O2 ⇌ L-ascorbate + Hydrogen peroxide + H+  (cytosol)
   Genes: WP_000853970.1

16. D-Galactono-1,4-lactone hydroxyacylhydrolase (GLHAH)
   gamma-D-Galactonolactone + H2O ⇌ D-Galactonate + H+  (cytosol)
   Genes: WP_000635557.1

17. ATP:D-galacturonate 1-phosphotransferase (GLRNTPT)
   ATP + D-Galacturonate ⇌ ADP + D-Galacturonate 1-phosphate  (cytosol)
   Genes: WP_001345247.1

18. glucuronate isomerase (D-glucuronate) (GUI1), EC 5.3.1.12
   D-glucuronate ⇌ D-Fructuronate  (cytosol)
   Genes: (WP_000187442.1 or EC253486_RS05900) or WP_000586499.1

19. Mannonate oxidoreductase (MANAO), EC 1.1.1.57
   D-Mannonate + NAD+ ⇌ D-Fructuronate + H+ + NADH  (cytosol)
   Genes: (EC253486_RS23105 or EC253486_RS14230 or WP_000848220.1 or WP_000527750.1) or WP_000208201.1

20. glucuronate isomerase (D-galacturonate) (GUI2), EC 5.3.1.12
   D-Galacturonate ⇌ D-Tagaturonate  (cytosol)
   Genes: (WP_000187442.1 or EC253486_RS05900) or WP_000586499.1

21. tagaturonate reductase (TAGURr), EC 1.1.1.58
   D-Altronate + NAD+ ⇌ H+ + NADH + D-Tagaturonate  (cytosol)
   Genes: EC253486_RS14360 or WP_000854615.1

22. 3-keto-L-gulonate 6-phosphate decarboxylase (KG6PDC), EC 4.1.1.85
   3-keto-L-gulonate-6-phosphate + H+ → CO2 + L-Xylulose 5-phosphate  (cytosol)
   Genes: EC253486_RS00480

23. L-ribulose-5-phosphate 3-epimerase (RB5PE), EC 5.1.3.22, 5.-.-.-
   L-Ribulose 5-phosphate ⇌ L-Xylulose 5-phosphate  (cytosol)
   Genes: 754079.3.4498_38.peg or 754079.3.5409_37.peg

24. D-mannonate hydrolyase (MNNH), EC 4.2.1.8
   D-Mannonate → 2-Dehydro-3-deoxy-D-gluconate + H2O  (cytosol)
   Genes: EC253486_RS23110 or WP_000438591.1

25. ATP:D-ribulose-5-phosphate 1-phosphotransferase (PRKIN), EC 2.7.1.19
   ATP + D-ribulose 5-phosphate(2-) ⇌ ADP + H+ + D-Ribulose 1,5-bisphosphate  (cytosol)
   Genes: WP_001274680.1 or EC253486_RS22735

26. L-ribulose-phosphate 4-epimerase (RBP4E), EC 5.1.3.4
   L-Ribulose 5-phosphate ⇌ D-xylulose 5-phosphate(2-)  (cytosol)
   Genes: WP_000888666.1 or EC253486_RS22390 or WP_000893162.1

27. Rhamnulokinase (RMK2), EC 2.7.1.5
   ATP + L-xylulose ⇌ ADP + H+ + L-Xylulose 1-phosphate  (cytosol)
   Genes: EC253486_RS01890 or WP_000144043.1

28. UDP-glucose 4,6-hydro-lyase (UDP-4-dehydro-6-deoxy-D-glucose-forming) (UDPG46HL)
   UDPglucose ⇌ H2O + UDP-4-dehydro-6-deoxy-D-glucose  (cytosol)
   Genes: EC253486_RS23110 or WP_000438591.1

29. UDPglucoseNAD+ oxidoreductase (UDPGDr), EC 1.1.1.22
   H2O + 2 NAD+ + UDPglucose ⇌ 3 H+ + 2 NADH + UDP-D-glucuronate  (cytosol)
   Genes: EC253486_RS11180 or WP_000704787.1

30. xylose isomerase (XYLI1), EC 5.3.1.5
   aldehydo-D-xylose ⇌ D-xylulose  (cytosol)
   Genes: (WP_001149576.1 or EC253486_RS03660) or (EC253486_RS01230 or WP_000790010.1)

31. 3-Dehydro-L-gulonate:NAD+ 2-oxidoreductase (3DGUR), EC 1.1.1.130
   3-dehydro-L-gulonate + NADP+ ⇌ (4R,5S)-4,5,6-trihydroxy-2,3-dioxohexanoate + H+ + NADPH  (cytosol)
   Genes: EC253486_RS03615 or EC253486_RS03615

32. 2,3 dioxo-L-gulonate reductase (DOGULNR), EC 1.1.1.-
   (4R,5S)-4,5,6-trihydroxy-2,3-dioxohexanoate + H+ + NADH → 3-dehydro-L-gulonate + NAD+  (cytosol)
   Genes: EC253486_RS03615 or EC253486_RS03615

Genes: WP_001198699.1, EC253486_RS03615, EC253486_RS0126990, EC253486_RS05355, EC253486_RS07235, WP_001058807.1, WP_001199376.1, EC253486_RS05905, EC253486_RS02940, WP_000151740.1, EC253486_RS22385, EC253486_RS13795, WP_001170683.1, EC253486_RS11150, EC253486_RS03885, EC253486_RS07240, WP_000603508.1, EC253486_RS15575, WP_000853970.1, WP_000635557.1, WP_001345247.1, WP_000187442.1, EC253486_RS05900, WP_000586499.1, EC253486_RS00480, WP_000009268.1, WP_000013588.1, EC253486_RS07470, EC253486_RS23105, EC253486_RS14230, WP_000848220.1, WP_000527750.1, WP_000208201.1, EC253486_RS23110, WP_000438591.1, WP_001274680.1, EC253486_RS22735, 754079.3.4498_38.peg, 754079.3.5409_37.peg, WP_000888666.1, EC253486_RS22390, WP_000893162.1, EC253486_RS01890, WP_000144043.1, EC253486_RS14360, WP_000854615.1, EC253486_RS11180, WP_000704787.1, WP_001149576.1, EC253486_RS03660, EC253486_RS01230, WP_000790010.1